One subsystem of EMBL GEMs Bacteroides thetaiotaomicron VPI 5482, a genome-scale metabolic model of Bacteroides thetaiotaomicron VPI 5482: 85 reactions and 73 genes.
The model file names no subsystems; reactions are grouped by the subsystem or pathway that their identifiers have in BiGG, VMH, KEGG or MetaCyc, so a group may be only a fragment of its pathway.

reaction | equation | compartment | EC | gene rule | PMID
4-amino-4-deoxychorismate synthase | Chorismate + L-Glutamine -> 4-amino-4-deoxychorismate + L-Glutamate | cytosol | 2.6.1.85 | NP_809680.1 or (NP_809444.1 and NP_809680.1) | -
4-aminobenzoate synthase | 4-amino-4-deoxychorismate -> 4-Aminobenzoate + H+ + Pyruvate | cytosol | 4.1.3.38 | NP_809344.1 or NP_809680.1 | -
Dihydropteroate synthase | 4-Aminobenzoate + 6-hydroxymethyl-dihydropterin pyrophosphate -> Dihydropteroate + Diphosphate | cytosol | 2.5.1.15 | NP_812557.1 | -
Dihydrofolate synthase | ATP + Dihydropteroate + L-Glutamate -> ADP + 7,8-Dihydrofolate + H+ + Phosphate | cytosol | 6.3.2.17 | NP_810248.1 | -
Dihydrofolate reductase | 7,8-Dihydrofolate + H+ + Nicotinamide adenine dinucleotide phosphate - reduced <-> Nicotinamide adenine dinucleotide phosphate + 5,6,7,8-Tetrahydrofolate | cytosol | 1.5.1.3 | NP_810961.1 | -
1-deoxy-D-xylulose 5-phosphate synthase | Glyceraldehyde 3-phosphate + H+ + Pyruvate -> CO2 + 1-deoxy-D-xylulose 5-phosphate | cytosol | 2.2.1.7 | NP_810316.1 or NP_813010.1 | -
1-deoxy-D-xylulose reductoisomerase | 1-deoxy-D-xylulose 5-phosphate + H+ + Nicotinamide adenine dinucleotide phosphate - reduced -> 2-C-methyl-D-erythritol 4-phosphate + Nicotinamide adenine dinucleotide phosphate | cytosol | 1.1.1.267 | NP_810915.1 | -
2-C-methyl-D-erythritol 4-phosphate cytidylyltransferase | 2-C-methyl-D-erythritol 4-phosphate + CTP + H+ -> 4-(cytidine 5'-diphospho)-2-C-methyl-D-erythritol + Diphosphate | cytosol | 2.7.7.60 | NP_810564.1 or NP_811793.1 or NP_812834.1 | -
4-(cytidine 5'-diphospho)-2-C-methyl-D-erythritol kinase | 4-(cytidine 5'-diphospho)-2-C-methyl-D-erythritol + ATP -> 2-phospho-4-(cytidine 5'-diphospho)-2-C-methyl-D-erythritol + ADP + H+ | cytosol | 2.7.1.148 | NP_809537.1 | -
2-C-methyl-D-erythritol 2,4-cyclodiphosphate synthase | 2-phospho-4-(cytidine 5'-diphospho)-2-C-methyl-D-erythritol -> 2-C-methyl-D-erythritol 2,4-cyclodiphosphate + CMP | cytosol | 4.6.1.12 | NP_812795.1 | -
Pyridoxine 5'-phosphate synthase | 1-deoxy-D-xylulose 5-phosphate + Nicotinamide adenine dinucleotide + O-Phospho-4-hydroxy-L-threonine -> CO2 + H+ + 2 H2O + Nicotinamide adenine dinucleotide - reduced + Pyridoxine 5'-phosphate + Phosphate | cytosol | - | NP_813285.1 or (NP_812829.1 and NP_813285.1) | -
Pyridoxine 5'-phosphate oxidase | O2 + Pyridoxine 5'-phosphate -> Hydrogen peroxide + Pyridoxal 5'-phosphate | cytosol | 1.4.3.5 | NP_810490.1 | -
D-alanine transaminase | D-Alanine + Pyridoxal 5'-phosphate -> Pyridoxamine 5'-phosphate + Pyruvate | cytosol | - | NP_809651.1 | -
Hypothetical enyme | H2O + Pyridoxamine 5'-phosphate -> Phosphate + Pyridoxamine | cytosol | 3.1.3.74 | - | -
Pyridoxamine kinase | ATP + Pyridoxamine -> ADP + H+ + Pyridoxamine 5'-phosphate | cytosol | 2.7.1.35 | NP_813369.1 | -
Pyridoxamine 5'-phosphate oxidase | H2O + O2 + Pyridoxamine 5'-phosphate -> Hydrogen peroxide + Ammonium + Pyridoxal 5'-phosphate | cytosol | 1.4.3.5 | NP_810490.1 | -
Alanine transaminase | L-Alanine + Pyridoxal 5'-phosphate -> Pyridoxamine 5'-phosphate + Pyruvate | cytosol | - | NP_809651.1 | -
Pyridoxal 5-phosphate phosphatase | H2O + Pyridoxal 5'-phosphate -> Phosphate + Pyridoxal | cytosol | 3.1.3.74 | NP_812264.1 | -
Pyridoxal kinase | ATP + Pyridoxal -> ADP + H+ + Pyridoxal 5'-phosphate | cytosol | 2.7.1.35 | NP_813369.1 | -
Pyridoxine 5-phosphate phosphatase | H2O + Pyridoxine 5'-phosphate -> Phosphate + Pyridoxine | cytosol | 3.1.3.74 | NP_812264.1 | -
Pyridoxine kinase | ATP + Pyridoxine -> ADP + H+ + Pyridoxine 5'-phosphate | cytosol | 2.7.1.35 | NP_813369.1 | -
Thiazole phosphate synthesis | ATP + L-Cysteine + 1-deoxy-D-xylulose 5-phosphate + L-Tyrosine -> 4-Methyl-5-(2-phosphoethyl)-thiazole + L-Alanine + AMP + CO2 + H+ + H2O + Diphosphate + 4-Hydroxy-benzyl alcohol | cytosol | - | NP_810749.1 | -
Thiamine-phosphate diphosphorylase | 2-Methyl-4-amino-5-hydroxymethylpyrimidine diphosphate + 4-Methyl-5-(2-phosphoethyl)-thiazole + H+ -> Diphosphate + Thiamin monophosphate | cytosol | 2.5.1.3 | NP_809565.1 or NP_809703.1 | -
Thiamine-phosphate kinase | ATP + Thiamin monophosphate -> ADP + Thiamine diphosphate | cytosol | 2.7.4.16 | NP_810795.1 | -
O-Phospho-4-hydroxy-L-threonine:2-oxoglutarate aminotransferase | L-Glutamate + 2-Oxo-3-hydroxy-4-phosphobutanoate <-> 2-Oxoglutarate + O-Phospho-4-hydroxy-L-threonine | cytosol | 2.6.1.52 | - | -
4-Hydroxy-L-threonine synthase | H2O + O-Phospho-4-hydroxy-L-threonine -> 4-Hydroxy-L-threonine + Phosphate | cytosol | 4.2.3.1 | NP_811314.1 | -
4-Hydroxy-L-threonine kinase | 4-Hydroxy-L-threonine + ATP -> ADP + H+ + O-Phospho-4-hydroxy-L-threonine | cytosol | 2.7.1 | - | -
4-amino-2-methyl-5-phosphomethylpyrimidine synthetase | 5-amino-1-(5-phospho-D-ribosyl)imidazole + H2O -> 4-Amino-2-methyl-5-phosphomethylpyrimidine + 2 Formate + 4 H+ | cytosol | - | NP_809563.1 | -
Phosphomethylpyrimidine kinase | 4-Amino-2-methyl-5-phosphomethylpyrimidine + ATP -> 2-Methyl-4-amino-5-hydroxymethylpyrimidine diphosphate + ADP | cytosol | 2.7.4.7 | NP_809703.1 | -
4-amino-2-methyl-5-phosphomethylpyrimidine synthetase | 5-amino-1-(5-phospho-D-ribosyl)imidazole + H2O + Nicotinamide adenine dinucleotide -> 4-Amino-2-methyl-5-phosphomethylpyrimidine + 2 Formate + 3 H+ + Nicotinamide adenine dinucleotide - reduced | cytosol | - | NP_809563.1 | -
Aspartate 1-decarboxylase | L-Aspartate + H+ -> Beta-Alanine + CO2 | cytosol | 4.1.1.15 | NP_813220.1 | -
Pantothenate synthase | Beta-Alanine + ATP + (R)-Pantoate -> AMP + H+ + (R)-Pantothenate + Diphosphate | cytosol | 6.3.2.1 | NP_813219.1 | -
Pantothenate kinase | ATP + (R)-Pantothenate -> D-4'-Phosphopantothenate + ADP + H+ | cytosol | 2.7.1.33 | NP_809097.1 or NP_813277.2 | -
Phosphopantothenate-cysteine ligase | D-4'-Phosphopantothenate + CTP + L-Cysteine -> N-((R)-4-Phosphopantothenoyl)-L-cysteine + CMP + H+ + Diphosphate | cytosol | 6.3.2.5 | NP_810275.1 | -
Phosphopantothenoylcysteine decarboxylase | N-((R)-4-Phosphopantothenoyl)-L-cysteine + H+ -> CO2 + Pantetheine 4'-phosphate | cytosol | 4.1.1.36 | NP_810275.1 | -
Pantetheine-phosphate adenylyltransferase | ATP + H+ + Pantetheine 4'-phosphate -> Dephospho-CoA + Diphosphate | cytosol | 2.7.7.3 | NP_811946.1 | -
Dephospho-CoA kinase | ATP + Dephospho-CoA -> ADP + Coenzyme A + H+ | cytosol | 2.7.1.24 | NP_813505.1 | -
L-aspartate oxidase | L-Aspartate + Menaquinone 8 -> H+ + Iminoaspartate + Menaquinol 8 | cytosol | - | - | -
Quinolinate synthase | Dihydroxyacetone phosphate + Iminoaspartate -> 2 H2O + Phosphate + Quinolinate | cytosol | 2.5.1.72 | NP_812076.1 | -
Nicotinate-nucleotide diphosphorylase (carboxylating) | 2 H+ + 5-Phospho-alpha-D-ribose 1-diphosphate + Quinolinate -> CO2 + Nicotinate D-ribonucleotide + Diphosphate | cytosol | 2.4.2.19 | NP_810473.1 | -
Biotin synthase | Dethiobiotin + 2 Sulfur <-> Biotin + Hydrogen sulfide | cytosol | 2.8.1.6 | NP_810748.1 | -
3,4-Dihydroxy-2-butanone-4-phosphate synthase | D-Ribulose 5-phosphate -> 3,4-dihydroxy-2-butanone 4-phosphate + Formate + H+ | cytosol | 4.1.99.12 | NP_811329.1 | -
Riboflavin synthase | 4-(1-D-Ribitylamino)-5-aminouracil + 3,4-dihydroxy-2-butanone 4-phosphate -> 6,7-Dimethyl-8-(1-D-ribityl)lumazine + 2 H2O + Phosphate | cytosol | 2.5.1.78 | NP_813164.2 or (NP_810230.1 and NP_813164.2) | -
Riboflavin synthase | 2 6,7-Dimethyl-8-(1-D-ribityl)lumazine -> 4-(1-D-Ribitylamino)-5-aminouracil + Riboflavin | cytosol | 2.5.1.9 | NP_813164.2 or (NP_810230.1 and NP_813164.2) | -
Riboflavin kinase | ATP + Riboflavin -> ADP + FMN + H+ | cytosol | 2.7.1.26 | NP_811456.1 | -
FMN adenylyltransferase | ATP + FMN + H+ -> Flavin adenine dinucleotide oxidized + Diphosphate | cytosol | 2.7.7.2 | NP_811456.1 | -
FMN reductase | FMN + H+ + Nicotinamide adenine dinucleotide - reduced -> Reduced FMN + Nicotinamide adenine dinucleotide | cytosol | 1.5.1.42 | NP_810980.1 | -
1-hydroxy-2-methyl-2-(E)-butenyl 4-diphosphate reductase (dmpp) | H+ + 1-hydroxy-2-methyl-2-(E)-butenyl 4-diphosphate + Nicotinamide adenine dinucleotide - reduced -> Dimethylallyl diphosphate + H2O + Nicotinamide adenine dinucleotide | cytosol | 1.17.1.2 | NP_810974.1 or NP_813256.1 | -
Dimethylallyltranstransferase | Dimethylallyl diphosphate + Isopentenyl diphosphate -> Geranyl diphosphate + Diphosphate | cytosol | 2.5.1.1 | NP_810971.1 or NP_812173.1 | -
Geranyltranstransferase | Geranyl diphosphate + Isopentenyl diphosphate -> Farnesyl diphosphate + Diphosphate | cytosol | 2.5.1.10 | NP_810971.1 or NP_812173.1 | -
Octaprenyl pyrophosphate synthase | Farnesyl diphosphate + 5 Isopentenyl diphosphate -> All-trans-Octaprenyl diphosphate + 5 Diphosphate | cytosol | 2.5.1.90 | NP_812173.1 | -
1,4-dihydroxy-2-naphthoate octaprenyltransferase | 1,4-Dihydroxy-2-naphthoate + All-trans-Octaprenyl diphosphate -> 2-Demethylmenaquinone 8 + CO2 + H+ + Diphosphate | cytosol | - | NP_810927.1 | -
1,4-dihydroxy-2-naphthoate octaprenyltransferase | 1,4-Dihydroxy-2-naphthoate + H+ + All-trans-Octaprenyl diphosphate -> 2-Demethylmenaquinol 8 + CO2 + Diphosphate | cytosol | 2.5.1.74 | NP_810927.1 | -
S-adenosylmethione:2-demthylmenaquinole methyltransferase (menaquinone 8) | 2-Demethylmenaquinol 8 + S-Adenosyl-L-methionine -> S-Adenosyl-L-homocysteine + H+ + Menaquinol 8 | cytosol | 2.1.1.163 | NP_813127.1 | -
Undecaprenyl diphosphate synthase | Farnesyl diphosphate + 8 Isopentenyl diphosphate -> 8 Diphosphate + Undecaprenyl diphosphate | cytosol | 2.5.1, 2.5.1.31, 2.5.1. | NP_812637.1 | -
Isopentenyl-diphosphate D-isomerase | Isopentenyl diphosphate <-> Dimethylallyl diphosphate | cytosol | 5.3.3.2 | NP_812883.1 | -
Erythrose 4-phosphate dehydrogenase | D-Erythrose 4-phosphate + H2O + Nicotinamide adenine dinucleotide <-> 4-Phospho-D-erythronate + 2 H+ + Nicotinamide adenine dinucleotide - reduced | cytosol | 1.2.1.72 | NP_813174.1 | -
Erythronate 4-phosphate (4per) dehydrogenase | 4-Phospho-D-erythronate + Nicotinamide adenine dinucleotide <-> H+ + Nicotinamide adenine dinucleotide - reduced + 2-Oxo-3-hydroxy-4-phosphobutanoate | cytosol | 1.1.1.290 | NP_812273.1 | -
GDP diphosphokinase | ATP + GDP -> AMP + H+ + Guanosine 3',5'-bis(diphosphate) | cytosol | 2.7.6.5 | NP_812909.1 | -
Guanosine-3',5'-bis(diphosphate) 3'-diphosphatase | H2O + Guanosine 3',5'-bis(diphosphate) -> GDP + Diphosphate | cytosol | 3.1.7.2 | NP_812909.1 or NP_813261.1 | -
Glutathione oxidoreductase | Oxidized glutathione + H+ + Nicotinamide adenine dinucleotide phosphate - reduced <-> 2 Reduced glutathione + Nicotinamide adenine dinucleotide phosphate | cytosol | 1.8.1.7 | NP_810455.1 | -
GTP cyclohydrolase I | GTP + H2O -> 2-Amino-4-hydroxy-6-(erythro-1,2,3-trihydroxypropyl)dihydropteridine triphosphate + Formate + H+ | cytosol | 3.5.4.16 | NP_810477.1 or NP_812842.1 | -
Dihydroneopterin triphosphate pyrophosphatase | 2-Amino-4-hydroxy-6-(erythro-1,2,3-trihydroxypropyl)dihydropteridine triphosphate + H2O -> Dihydroneopterin monophosphate + H+ + Diphosphate | cytosol | 3.6.1.67 | NP_810761.1 | -
Dihydroneopterin monophosphate dephosphorylase | Dihydroneopterin monophosphate + H2O -> Dihydroneopterin + Phosphate | cytosol | 3.6.1.- | NP_809029.1 or NP_810761.1 | -
Dihydroneopterin aldolase reversible | Dihydroneopterin <-> 6-hydroxymethyl dihydropterin + Glycolaldehyde | cytosol | 4.1.2.25 | NP_810571.1 or NP_811062.1 | -
6-hydroxymethyl-dihydropterin pyrophosphokinase | 6-hydroxymethyl dihydropterin + ATP -> 6-hydroxymethyl-dihydropterin pyrophosphate + AMP + H+ | cytosol | 2.7.6.3 | NP_812128.1 | -
GTP cyclohydrolase II (25drapp) | GTP + 3 H2O -> 2,5-Diamino-6-(ribosylamino)-4-(3H)-pyrimidinone 5'-phosphate + Formate + 2 H+ + Diphosphate | cytosol | 3.5.4.25 | NP_811329.1 | -
Diaminohydroxyphosphoribosylaminopryrimidine deaminase (25drapp) | 2,5-Diamino-6-(ribosylamino)-4-(3H)-pyrimidinone 5'-phosphate + H+ + H2O -> 5-Amino-6-(5'-phosphoribosylamino)uracil + Ammonium | cytosol | 3.5.4.26 | NP_812639.1 | -
5-amino-6-(5-phosphoribosylamino)uracil reductase | 5-Amino-6-(5'-phosphoribosylamino)uracil + H+ + Nicotinamide adenine dinucleotide phosphate - reduced -> 5-Amino-6-(5'-phosphoribitylamino)uracil + Nicotinamide adenine dinucleotide phosphate | cytosol | 1.1.1.193 | NP_812639.1 | -
Pyrimidine phosphatase | 5-Amino-6-(5'-phosphoribitylamino)uracil + H2O -> 4-(1-D-Ribitylamino)-5-aminouracil + Phosphate | cytosol | 3.1.3.- | - | -
GTP diphosphokinase | ATP + GTP -> AMP + Guanosine 3'-diphosphate 5'-triphosphate + H+ | cytosol | 2.7.6.5 | NP_812909.1 | -
Guanosine 3'-diphosphate 5'-triphosphate 3'-diphosphatase | Guanosine 3'-diphosphate 5'-triphosphate + H2O -> GTP + Diphosphate | cytosol | 3.1.7.2 | NP_812909.1 or NP_813261.1 | -
Hydroxymethylpyrimidine kinase (ATP) | 4-Amino-5-hydroxymethyl-2-methylpyrimidine + ATP -> 4-Amino-2-methyl-5-phosphomethylpyrimidine + ADP + H+ | cytosol | 2.7.1.49 | NP_809703.1 or NP_813369.1 | -
Isochorismate synthase | Chorismate <-> Isochorismate | cytosol | 5.4.4.2 | NP_813611.1 | -
1-hydroxy-2-methyl-2-(E)-butenyl 4-diphosphate reductase (ipdp) | H+ + 1-hydroxy-2-methyl-2-(E)-butenyl 4-diphosphate + Nicotinamide adenine dinucleotide - reduced -> H2O + Isopentenyl diphosphate + Nicotinamide adenine dinucleotide | cytosol | 1.17.1.2 | NP_810974.1 or NP_813256.1 | -
3-methyl-2-oxobutanoate hydroxymethyltransferase | 3-Methyl-2-oxobutanoate + H2O + 5,10-Methylenetetrahydrofolate -> 2-Dehydropantoate + 5,6,7,8-Tetrahydrofolate | cytosol | 2.1.2.11 | NP_809611.1 | -
2-dehydropantoate 2-reductase | 2-Dehydropantoate + H+ + Nicotinamide adenine dinucleotide phosphate - reduced -> Nicotinamide adenine dinucleotide phosphate + (R)-Pantoate | cytosol | 1.1.1.169 | - | -
NAD diphosphatase | H2O + Nicotinamide adenine dinucleotide -> AMP + 2 H+ + NMN | cytosol | 3.6.1.9 | NP_809807.1 or NP_810457.1 | -
Nicotinamide-nucleotide adenylyltransferase | ATP + H+ + NMN -> Nicotinamide adenine dinucleotide + Diphosphate | cytosol | 2.7.7.18 | NP_810924.1 or NP_811727.1 | -
NAD kinase | ATP + Nicotinamide adenine dinucleotide -> ADP + H+ + Nicotinamide adenine dinucleotide phosphate | cytosol | 2.7.1.23 | NP_812828.1 | -
NAD synthase (nh3) | ATP + Deamino-NAD+ + Ammonium -> AMP + H+ + Nicotinamide adenine dinucleotide + Diphosphate | cytosol | 6.3.1.5 | NP_809118.1 | -
Nicotinamidase | H2O + Nicotinamide -> Nicotinate + Ammonium | cytosol | 3.5.1.19 | - | -
O-succinylbenzoate-CoA synthase | 2-Succinyl-6-hydroxy-2,4-cyclohexadiene-1-carboxylate -> H2O + O-Succinylbenzoate | cytosol | 4.2.1.113 | NP_813614.1 | -
O-succinylbenzoate-CoA ligase | ATP + Coenzyme A + O-Succinylbenzoate -> AMP + Diphosphate + O-Succinylbenzoyl-CoA | cytosol | 6.2.1.26 | NP_813615.1 | -
Naphthoate synthase | O-Succinylbenzoyl-CoA -> Coenzyme A + 1,4-Dihydroxy-2-naphthoate | cytosol | 4.1.3.36 | NP_813613.1 | -

Genes: NP_811314.1, NP_809344.1, NP_809680.1, NP_809444.1, NP_809651.1, NP_813127.1, NP_809563.1, NP_812639.1, NP_813220.1, NP_810748.1, NP_809537.1, NP_811329.1, NP_810961.1, NP_810248.1, NP_810927.1, NP_810571.1, NP_811062.1, NP_812557.1, NP_810971.1, NP_812173.1, NP_810974.1, NP_813256.1, NP_809029.1, NP_810761.1, NP_813505.1, NP_810915.1, NP_810316.1, NP_813010.1, NP_813174.1, NP_811456.1, NP_810980.1, NP_812909.1, NP_813261.1, NP_810455.1, NP_810477.1, NP_812842.1, NP_809703.1, NP_813369.1, NP_812128.1, NP_813611.1, NP_812883.1, NP_812795.1, NP_810564.1, NP_811793.1, NP_812834.1, NP_809611.1, NP_809807.1, NP_810457.1, NP_812828.1, NP_809118.1, NP_810924.1, NP_811727.1, NP_810473.1, NP_813613.1, NP_813219.1, NP_810490.1, NP_813285.1, NP_812829.1, NP_812264.1, NP_812273.1, NP_809097.1, NP_813277.2, NP_810275.1, NP_811946.1, NP_812076.1, NP_813164.2, NP_810230.1, NP_813615.1, NP_813614.1, NP_810749.1, NP_810795.1, NP_809565.1, NP_812637.1

Subsystem: Cofactor and Prosthetic Group Biosynthesis